Pathway: Pantothenate and CoA biosynthesis - Chryseobacterium sp.
KEGG pathway chra00770
Organism: Chryseobacterium sp. (Prokaryotes > Bacteria > Bacteroidota > Chryseobacterium)
Derived from the reference map by orthology, which does not show that the pathway is active here.
Only part of this genome's gene assignments is listed here.
Class: Metabolism > Metabolism of cofactors and vitamins

## Coenzyme A biosynthesis, pantothenate => CoA (module M00120, complete in this genome)
1) Pantothenate => D-4'-Phosphopantothenate. ATP + Pantothenate <=> ADP + D-4'-Phosphopantothenate (R03018, EC 2.7.1.33). Catalysed by type III pantothenate kinase: F7R58_00200.
2) D-4'-Phosphopantothenate => (R)-4'-Phosphopantothenoyl-L-cysteine. CTP + D-4'-Phosphopantothenate + L-Cysteine <=> CMP + Diphosphate + (R)-4'-Phosphopantothenoyl-L-cysteine (R04231, EC 6.3.2.5). Catalysed by phosphopantothenoylcysteine decarboxylase / phosphopantothenate---cysteine ligase: coaBC (F7R58_11740).
3) (R)-4'-Phosphopantothenoyl-L-cysteine => Pantetheine 4'-phosphate. (R)-4'-Phosphopantothenoyl-L-cysteine <=> Pantetheine 4'-phosphate + CO2 (R03269, EC 4.1.1.36). Catalysed by phosphopantothenoylcysteine decarboxylase / phosphopantothenate---cysteine ligase: coaBC.
4) Pantetheine 4'-phosphate <=> Dephospho-CoA. ATP + Pantetheine 4'-phosphate <=> Diphosphate + Dephospho-CoA (R03035, EC 2.7.7.3). Catalysed by pantetheine-phosphate adenylyltransferase: coaD (F7R58_02485).
5) Dephospho-CoA => CoA. ATP + Dephospho-CoA <=> ADP + CoA (R00130, EC 2.7.1.24). Catalysed by dephospho-CoA kinase: F7R58_10690.

## Pantothenate biosynthesis, valine/L-aspartate => pantothenate (module M00119, partly present)
1) L-Valine <=> 3-Methyl-2-oxobutanoic acid. L-Valine + 2-Oxoglutarate <=> 3-Methyl-2-oxobutanoic acid + L-Glutamate (R01214, EC 2.6.1.42). Catalysed by branched-chain amino acid aminotransferase: F7R58_06540.
2) 3-Methyl-2-oxobutanoic acid => 2-Dehydropantoate. 5,10-Methylenetetrahydrofolate + 3-Methyl-2-oxobutanoic acid + H2O <=> Tetrahydrofolate + 2-Dehydropantoate (R01226, EC 2.1.2.11). Catalysed by 3-methyl-2-oxobutanoate hydroxymethyltransferase: panB (F7R58_00905).
3) 2-Dehydropantoate <=> (R)-Pantoate. Reaction R02472.
4) New starting compound: L-Aspartate => beta-Alanine. L-Aspartate <=> beta-Alanine + CO2 (R00489, EC 4.1.1.11). Catalysed by aspartate 1-decarboxylase: F7R58_09590.
5) (R)-Pantoate + beta-Alanine => Pantothenate. ATP + (R)-Pantoate + beta-Alanine <=> AMP + Diphosphate + Pantothenate (R02473, EC 6.3.2.1). Catalysed by pantoate--beta-alanine ligase: F7R58_03285.

## Further reactions
  3-Aminopropanal => beta-Alanine. 3-Aminopropanal + NAD+ + H2O <=> beta-Alanine + NADH + H+ (R00904, EC 1.2.1.3). Catalysed by aldehyde dehydrogenase (NAD+): F7R58_06305.
  Acyl-carrier protein => Pantetheine 4'-phosphate + Apo-[acyl-carrier protein]. Acyl-carrier protein + H2O <=> Pantetheine 4'-phosphate + Apo-[acyl-carrier protein] (R01623, EC 3.1.4.14). Catalysed by acyl carrier protein phosphodiesterase: F7R58_10530.
  Pantetheine => Pantetheine 4'-phosphate. ATP + Pantetheine <=> ADP + Pantetheine 4'-phosphate (R02971, EC 2.7.1.33). Catalysed by type III pantothenate kinase: F7R58_00200.
  N-((R)-Pantothenoyl)-L-cysteine => (R)-4'-Phosphopantothenoyl-L-cysteine. ATP + N-((R)-Pantothenoyl)-L-cysteine <=> ADP + (R)-4'-Phosphopantothenoyl-L-cysteine (R04391, EC 2.7.1.33). Catalysed by type III pantothenate kinase: F7R58_00200.

## Modules complete in this genome
  Coenzyme A biosynthesis, pantothenate => CoA (M00120)
